Lysine biosynthesis in Streptococcus dysgalactiae subsp. equisimilis
Subsystem of 119602.564 (emmamglass/PATHGENN), a genome-scale metabolic model of Streptococcus dysgalactiae subsp. equisimilis. It holds 3 reactions and 9 genes.
The model file names no subsystems; reactions are grouped by the subsystem or pathway that their identifiers have in BiGG, VMH, KEGG or MetaCyc, so a group may be only a fragment of its pathway.
Gene identifiers with a prefix, such as sda:GGS_0373, appear to be sequence matches in KEGG and can belong to other species.

- N-Succinyl-L-2,6-diaminopimelate + H2O <-> Succinate + LL-2,6-Diaminopimelate in the cytosol. N-Succinyl-LL-2,6-diaminoheptanedioate amidohydrolase (EC 3.5.1.18), encoded by sda:GGS_0373 or stc:str1127 or seu:SEQ_0601.
- L-2-Aminoadipate + 2-Oxoglutarate <-> 2-Oxoadipate + L-Glutamate in the cytosol. 2-Aminoadipic Aminotransferase (EC 2.6.1.39), encoded by psor:RSJ16_02955 or dml:Dmul_28110 or mas:Mahau_2250.
- UDP-N-acetylmuramoyl-L-alanyl-D-gamma-glutamyl-meso-2-6-diaminopimelate + ATP + Ala-Ala <-> UDP-N-acetylmuramoyl-L-alanyl-D-glutamyl-6-carboxy-L-lysyl-D-alanyl- D-alanine + ADP + Phosphate + H+ in the cytosol. UDP-N-acetylmuramoyl-L-alanyl-D-glutamyl-meso-2,6-diaminopimeloyl-D-alanyl-D-alanine synthetase (EC 6.3.2.10, 6.3.2.15), encoded by slac:SKTS_14590 or sdg:SDE12394_07615 or halk:CUU95_12670.

Genes: sda:GGS_0373, stc:str1127, seu:SEQ_0601, psor:RSJ16_02955, dml:Dmul_28110, mas:Mahau_2250, slac:SKTS_14590, sdg:SDE12394_07615, halk:CUU95_12670